One subsystem of 220684.0 (lanl/friendlyNets), a genome-scale metabolic model of Neobacillus drentensis: 9 reactions and 20 genes.
The model file names no subsystems; reactions are grouped by the subsystem or pathway that their identifiers have in BiGG, VMH, KEGG or MetaCyc, so a group may be only a fragment of its pathway.

1. (S)-methylmalonyl-CoA carboxy-lyase (propanoyl-CoA-forming), EC 4.1.1.41, 4.1.1.94, 7.2.4.3
   H+ + D-methylmalonyl-CoA => CO2 + Propionyl-CoA  (cytosol)
   Genes: ULT55571.1

2. propanoyl-CoA:formate C-propanoyltransferase, EC 2.3.1.-, 2.3.1.54
   CoA + 2-Oxobutyrate <=> Formate + Propionyl-CoA  (cytosol)
   Genes: ULT55264.1

3. propanoyl-CoA:phosphate propanoyltransferase, EC 2.3.1.-, 2.3.1.222, 2.3.1.8
   Phosphate + Propionyl-CoA <=> Propionyl phosphate + CoA  (cytosol)
   Genes: ULT56949.1

4. (2S,3R)-3-hydroxybutane-1,2,3-tricarboxylate pyruvate-lyase (succinate-forming), EC 4.1.3.30
   Methylisocitrate <=> Pyruvate + Succinate  (cytosol)
   Genes: ULT58660.1

5. glycerone-phosphate phosphate-lyase (methylglyoxal-forming), EC 4.2.3.3
   Glycerone-phosphate => 2-Oxopropanal + Phosphate  (cytosol)
   Genes: ULT55460.1

6. Propionyladenylate:CoA propionyltransferase, EC 6.2.1.1, 6.2.1.17
   Propionyladenylate + CoA => AMP + H+ + Propionyl-CoA  (cytosol)
   Genes: ULT55980.1 or ULT58803.1

7. Propane-1,3-diol:NAD+ 1-oxidoreductase, EC 1.1.1.1, 1.1.1.202
   Propanal + NADH + H+ <=> Optal + NAD  (cytosol)
   Genes: ULT54742.1 or ULT59167.1 or ULT59752.1 or ULT54942.1 or ULT58360.1

8. Acetoacetyl-CoA:acetate CoA-transferase, EC 2.8.3.-, 2.8.3.8
   Acetate + Acetoacetyl-CoA <=> Acetyl-CoA + Acetoacetate  (cytosol)
   Genes: ULT55315.1 or ULT57512.1 or ULT59692.1 or ULT55316.1

9. 2-oxobutanoate:ferredoxin 2-oxidoreductase (CoA-propanoylating), EC 1.2.7.1, 1.2.7.2
   CoA + 2-Oxobutyrate + 2 Oxidizedferredoxin => CO2 + H+ + Propionyl-CoA + 2 Reducedferredoxin  (cytosol)
   Genes: ULT54760.1 or ULT58382.1 or ULT54759.1 or ULT58381.1 or ULT54760.1 or ULT58382.1 or ULT54759.1 or ULT58381.1

Genes: ULT55571.1, ULT58660.1, ULT55264.1, ULT55460.1, ULT56949.1, ULT55980.1, ULT58803.1, ULT54742.1, ULT59167.1, ULT59752.1, ULT54942.1, ULT58360.1, ULT55315.1, ULT57512.1, ULT59692.1, ULT55316.1, ULT54760.1, ULT58382.1, ULT54759.1, ULT58381.1

Subsystem: Propanoate metabolism